AGORA2 Pseudomonas fluorescens NCIMB 11764: Heme synthesis
Organism: Pseudomonas fluorescens NCIMB 11764
9 reactions and 11 genes.
Reactions are grouped by the subsystem they have in other AGORA2 strains.

1. Ferrochelatase, Cytosol (FCLTc)
   Fe2+ + Protoporphyrin => 2 H+ + Protoheme  (cytoplasm)
   Genes: B723_RS31480

2. Heme O synthase (HEMEOS), EC 2.5.1.-
   Farnesyl diphosphate + H2O + Protoheme => Heme O + Diphosphate  (cytoplasm)
   Genes: B723_RS10310 or B723_RS05570

3. glutamate-1-semialdehyde aminotransferase (G1SAT), EC 5.4.3.8
   L-Glutamate 1-semialdehyde <=> 5-Amino-4-oxopentanoate  (cytoplasm)
   Genes: B723_RS01165 or B723_RS27930

4. Porphobilinogen Synthase (PPBNGS), EC 4.2.1.24
   2 5-Amino-4-oxopentanoate => 2 H2O + H+ + Porphobilinogen  (cytoplasm)
   Genes: B723_RS03675 or B723_RS26865

5. Hydroxymethylbilane Synthase (HMBS), EC 2.5.1.61, 4.3.1.8
   H2O + 4 Porphobilinogen => Hydroxymethylbilane + 4 Ammonium  (cytoplasm)
   Genes: B723_RS03780

6. Uroporphyrinogen-Iii Synthase (UPP3S), EC 4.2.1.75
   Hydroxymethylbilane => H2O + Uroporphyrinogen III  (cytoplasm)
   Genes: B723_RS03775

7. Uroporphyrinogen Decarboxylase (Uroporphyrinogen Iii) (UPPDC1), EC 4.1.1.37
   4 H+ + Uroporphyrinogen III => 4 CO2 + Coproporphyrinogen III  (cytoplasm)
   Genes: B723_RS07505

8. Coproporphyrinogen Oxidase (O2 Required) (CPPPGO), EC 1.3.3.3
   Coproporphyrinogen III + 2 H+ + O2 => 2 CO2 + 2 H2O + Protoporphyrinogen IX  (cytoplasm)
   Genes: B723_RS05345

9. uroporphyrinogen decarboxylase (uroporphyrinogen I) (UPPDC2b), EC 4.1.1.37
   UroporphyrinogenI + 4 H+ => 4 CO2 + Coproporphyrinogen I  (cytoplasm)
   Genes: B723_RS07505

Genes: B723_RS05345, B723_RS31480, B723_RS01165, B723_RS27930, B723_RS10310, B723_RS05570, B723_RS03780, B723_RS03675, B723_RS26865, B723_RS03775, B723_RS07505